SRR9275516.asm1 (Gibbons-Lab/2021_microbiome_course_data): Transport, Inner Membrane (part 1 of 2)
Organism: an organism or community that the file does not name
202 reactions and 94 genes.
The model file names no subsystems; reactions are grouped by the subsystem or pathway that their identifiers have in BiGG, VMH, KEGG or MetaCyc, so a group may be only a fragment of its pathway.

reaction | equation | compartment | EC | gene rule | PMID
12DGR140tipp: 1,2 diacylglycerol transport via flipping (periplasm to cytoplasm, n-C14:0) | 1,2-Diacyl-sn-glycerol (ditetradecanoyl, n-C14:0) [periplasm] → 1,2-Diacyl-sn-glycerol (ditetradecanoyl, n-C14:0) [cytosol] | several | - | - | -
12DGR141tipp: 1,2 diacylglycerol transport via flipping (periplasm to cytoplasm, n-C14:1) | 1,2-Diacyl-sn-glycerol (ditetradec-7-enoyl, n-C14:1) [periplasm] → 1,2-Diacyl-sn-glycerol (ditetradec-7-enoyl, n-C14:1) [cytosol] | several | - | - | -
12DGR160tipp: 1,2 diacylglycerol transport via flipping (periplasm to cytoplasm, n-C16:0) | 1,2-Diacyl-sn-glycerol (dihexadecanoyl, n-C16:0) [periplasm] → 1,2-Diacyl-sn-glycerol (dihexadecanoyl, n-C16:0) [cytosol] | several | - | - | -
12DGR161tipp: 1,2 diacylglycerol transport via flipping (periplasm to cytoplasm, n-C16:1) | 1,2-Diacyl-sn-glycerol (dihexadec-9-enoyl, n-C16:1) [periplasm] → 1,2-Diacyl-sn-glycerol (dihexadec-9-enoyl, n-C16:1) [cytosol] | several | - | - | -
12DGR180tipp: 1,2 diacylglycerol transport via flipping (periplasm to cytoplasm, n-C18:0) | 1,2-Diacyl-sn-glycerol (dioctadecanoyl, n-C18:0) [periplasm] → 1,2-Diacyl-sn-glycerol (dioctadecanoyl, n-C18:0) [cytosol] | several | - | - | -
12DGR181tipp: 1,2 diacylglycerol transport via flipping (periplasm to cytoplasm, n-C18:1) | 1,2-Diacyl-sn-glycerol (dioctadec-11-enoyl, n-C18:1) [periplasm] → 1,2-Diacyl-sn-glycerol (dioctadec-11-enoyl, n-C18:1) [cytosol] | several | - | - | -
12PPDRtpp: (R)-Propane-1,2-diol facilitated transport (periplasm) | (R)-Propane-1,2-diol [periplasm] ⇌ (R)-Propane-1,2-diol [cytosol] | several | - | k141_21_28 | -
12PPDStpp: (S)-Propane-1,2-diol facilitated transport (periplasm) | (S)-Propane-1,2-diol [periplasm] ⇌ (S)-Propane-1,2-diol [cytosol] | several | - | k141_21_28 | -
25DKGLCNt2rpp: 2 5 diketo D gluconate transport via proton symport  reversible  periplasm | 2,5-diketo-D-gluconate [periplasm] + H+ [periplasm] → 2,5-diketo-D-gluconate [cytosol] + H+ [cytosol] | several | - | - | -
2AGPE120tipp: 2-Acyl-sn-glycero-3-phosphoethanolamine (n-C12:0) transporter via facilitated diffusion (periplasm) | 2-Acyl-sn-glycero-3-phosphoethanolamine (n-C12:0) [periplasm] → 2-Acyl-sn-glycero-3-phosphoethanolamine (n-C12:0) [cytosol] | several | - | - | -
2AGPE140tipp: 2-Acyl-sn-glycero-3-phosphoethanolamine (n-C14:0) transporter via facilitated diffusion (periplasm) | 2-Acyl-sn-glycero-3-phosphoethanolamine (n-C14:0) [periplasm] → 2-Acyl-sn-glycero-3-phosphoethanolamine (n-C14:0) [cytosol] | several | - | - | -
2AGPE141tipp: 2-Acyl-sn-glycero-3-phosphoethanolamine (n-C14:1) transporter via facilitated diffusion (periplasm) | 2-Acyl-sn-glycero-3-phosphoethanolamine (n-C14:1) [periplasm] → 2-Acyl-sn-glycero-3-phosphoethanolamine (n-C14:1) [cytosol] | several | - | - | -
2AGPE160tipp: 2-Acyl-sn-glycero-3-phosphoethanolamine (n-C16:0) transporter via facilitated diffusion (periplasm) | 2-Acyl-sn-glycero-3-phosphoethanolamine (n-C16:0) [periplasm] → 2-Acyl-sn-glycero-3-phosphoethanolamine (n-C16:0) [cytosol] | several | - | - | -
2AGPE161tipp: 2-Acyl-sn-glycero-3-phosphoethanolamine (n-C16:1) transporter via facilitated diffusion (periplasm) | 2-Acyl-sn-glycero-3-phosphoethanolamine (n-C16:1) [periplasm] → 2-Acyl-sn-glycero-3-phosphoethanolamine (n-C16:1) [cytosol] | several | - | - | -
2AGPE180tipp: 2-Acyl-sn-glycero-3-phosphoethanolamine (n-C18:0) transporter via facilitated diffusion (periplasm) | 2-Acyl-sn-glycero-3-phosphoethanolamine (n-C18:0) [periplasm] → 2-Acyl-sn-glycero-3-phosphoethanolamine (n-C18:0) [cytosol] | several | - | - | -
2AGPE181tipp: 2-Acyl-sn-glycero-3-phosphoethanolamine (n-C18:1) transporter via facilitated diffusion (periplasm) | 2-Acyl-sn-glycero-3-phosphoethanolamine (n-C18:1) [periplasm] → 2-Acyl-sn-glycero-3-phosphoethanolamine (n-C18:1) [cytosol] | several | - | - | -
2AGPG120tipp: 2-Acyl-sn-glycero-3-phosphoglycerol (n-C12:0) transporter via facilitated diffusion (periplasm) | 2-Acyl-sn-glycero-3-phosphoglycerol (n-C12:0) [periplasm] → 2-Acyl-sn-glycero-3-phosphoglycerol (n-C12:0) [cytosol] | several | - | - | -
2AGPG140tipp: 2-Acyl-sn-glycero-3-phosphoglycerol (n-C14:0) transporter via facilitated diffusion (periplasm) | 2-Acyl-sn-glycero-3-phosphoglycerol (n-C14:0) [periplasm] → 2-Acyl-sn-glycero-3-phosphoglycerol (n-C14:0) [cytosol] | several | - | - | -
2AGPG141tipp: 2-Acyl-sn-glycero-3-phosphoglycerol (n-C14:1) transporter via facilitated diffusion (periplasm) | 2-Acyl-sn-glycero-3-phosphoglycerol (n-C14:1) [periplasm] → 2-Acyl-sn-glycero-3-phosphoglycerol (n-C14:1) [cytosol] | several | - | - | -
2AGPG160tipp: 2-Acyl-sn-glycero-3-phosphoglycerol (n-C16:0) transporter via facilitated diffusion (periplasm) | 2-Acyl-sn-glycero-3-phosphoglycerol (n-C16:0) [periplasm] → 2-Acyl-sn-glycero-3-phosphoglycerol (n-C16:0) [cytosol] | several | - | - | -
2AGPG161tipp: 2-Acyl-sn-glycero-3-phosphoglycerol (n-C16:1) transporter via facilitated diffusion (periplasm) | 2-Acyl-sn-glycero-3-phosphoglycerol (n-C16:1) [periplasm] → 2-Acyl-sn-glycero-3-phosphoglycerol (n-C16:1) [cytosol] | several | - | - | -
2AGPG180tipp: 2-Acyl-sn-glycero-3-phosphoglycerol (n-C18:0) transporter via facilitated diffusion (periplasm) | 2-Acyl-sn-glycero-3-phosphoglycerol (n-C18:0) [periplasm] → 2-Acyl-sn-glycero-3-phosphoglycerol (n-C18:0) [cytosol] | several | - | - | -
2AGPG181tipp: 2-Acyl-sn-glycero-3-phosphoglycerol (n-C18:1) transporter via facilitated diffusion (periplasm) | 2-Acyl-sn-glycero-3-phosphoglycerol (n-C18:1) [periplasm] → 2-Acyl-sn-glycero-3-phosphoglycerol (n-C18:1) [cytosol] | several | - | - | -
2DHGLCNkt_tpp: 2 ketogluconate transporter | 2-Dehydro-D-gluconate [periplasm] + H+ [periplasm] → 2-Dehydro-D-gluconate [cytosol] + H+ [cytosol] | several | - | - | -
3_4DHBZ1t_pp: 3,4DHBZ1t LPAREN pp RPAREN | 3,4-Dihydroxybenzoate [periplasm] + H+ [periplasm] → 3,4-Dihydroxybenzoate [cytosol] + H+ [cytosol] | several | - | k141_17_140 | -
5DGLCNt2rpp: 5-Dehydro-D-gluconate transport via proton symport, reversible (periplasm) | 5-Dehydro-D-gluconate [periplasm] + H+ [periplasm] → 5-Dehydro-D-gluconate [cytosol] + H+ [cytosol] | several | - | k141_22_196 | -
ABUTt2pp: 4-aminobutyrate transport in via proton symport (periplasm) | 4-Aminobutanoate [periplasm] + H+ [periplasm] → 4-Aminobutanoate [cytosol] + H+ [cytosol] | several | - | k141_22_299 | -
ACALDtpp: Acetaldehyde reversible transport (periplasm) | Acetaldehyde [periplasm] ⇌ Acetaldehyde [cytosol] | several | - | none (spontaneous) | -
ACGAptspp: N-Acetyl-D-glucosamine transport via PEP:Pyr PTS  (periplasm) | N-Acetyl-D-glucosamine [periplasm] + Phosphoenolpyruvate [cytosol] → N-Acetyl-D-glucosamine 6-phosphate [cytosol] + Pyruvate [cytosol] | several | - | k141_22_168 or k141_22_367 or (k141_22_168 and k141_22_367) | -
ADEt2rpp: Adenine transport via proton symport (reversible) (periplasm) | Adenine [periplasm] + H+ [periplasm] → Adenine [cytosol] + H+ [cytosol] | several | - | k141_22_285 or k141_22_711 | -
ADNt2pp: Adenosine transport in via proton symport (periplasm) | Adenosine [periplasm] + H+ [periplasm] → Adenosine [cytosol] + H+ [cytosol] | several | - | - | -
ALAALAabcpp: D-alanyl-D-alanine (DalaDala) transport via ABC system (periplasm) | D-Alanyl-D-alanine [periplasm] + ATP [cytosol] + H2O [cytosol] → ADP [cytosol] + D-Alanyl-D-alanine [cytosol] + H+ [cytosol] + Phosphate [cytosol] | several | - | (k141_17_128 and k141_17_129 and k141_17_163 and k141_22_486) or (k141_17_129 and k141_17_163 and k141_22_489 and k141_22_490) or (k141_17_131 and k141_17_163 and k141_22_488 and k141_22_489) or (k141_17_131 and k141_22_488 and k141_22_489 and k141_22_490) or (k141_17_128 and k141_17_129 and k141_17_161 and k141_17_163 and k141_22_486) or (k141_17_128 and k141_17_161 and k141_17_163 and k141_22_486 and k141_22_488) or (k141_17_129 and k141_17_163 and k141_22_486 and k141_22_489 and k141_22_490) or (k141_17_131 and k141_17_163 and k141_22_488 and k141_22_489 and k141_22_490) | -
ALAabcpp: L-alanine transport via ABC system (periplasm) | L-Alanine [periplasm] + ATP [cytosol] + H2O [cytosol] → ADP [cytosol] + L-Alanine [cytosol] + H+ [cytosol] + Phosphate [cytosol] | several | - | (k141_22_448 and k141_22_449 and k141_22_450 and k141_22_451) or (k141_22_447 and k141_22_448 and k141_22_449 and k141_22_450 and k141_22_451) | -
ALAt2pp: L-alanine transport in via proton symport (periplasm) | L-Alanine [periplasm] + H+ [periplasm] → L-Alanine [cytosol] + H+ [cytosol] | several | - | k141_22_93 | -
ASPabcpp: L-aspartate transport via ABC system (periplasm) | L-Aspartate [periplasm] + ATP [cytosol] + H2O [cytosol] → ADP [cytosol] + L-Aspartate [cytosol] + H+ [cytosol] + Phosphate [cytosol] | several | 3.6.3.21 | (k141_22_506 and k141_22_584) or (k141_22_584 and k141_22_586) or (k141_22_507 and k141_22_584 and k141_22_586) | -
BALAt2pp: Beta-alanine transport in via proton symport (periplasm) | Beta-Alanine [periplasm] + H+ [periplasm] → Beta-Alanine [cytosol] + H+ [cytosol] | several | - | k141_22_93 | -
CA2abcpp: Calcium transport via ABC system (periplasm) | ATP [cytosol] + Calcium [periplasm] + H2O [cytosol] → ADP [cytosol] + Calcium [cytosol] + H+ [cytosol] + Phosphate [cytosol] | several | 3.6.3.8 | k141_17_122 or k141_20_42 | -
CELBpts: Cellobiose transport via PEPPyr PTS | Cellobiose [extracellular space] + Phosphoenolpyruvate [cytosol] → 6-Phospho-beta-D-glucosyl-(1,4)-D-glucose [cytosol] + Pyruvate [cytosol] | several | - | k141_22_168 | -
CGLYabcpp: L-Cysteinylglycine (Cys-Gly) transport via ABC system (periplasm) | ATP [cytosol] + Cys Gly [periplasm] + H2O [cytosol] → ADP [cytosol] + Cys Gly [cytosol] + H+ [cytosol] + Phosphate [cytosol] | several | - | (k141_17_128 and k141_17_129 and k141_17_163 and k141_22_486) or (k141_17_129 and k141_17_163 and k141_22_489 and k141_22_490) or (k141_17_128 and k141_17_129 and k141_17_161 and k141_17_163 and k141_22_486) or (k141_17_128 and k141_17_161 and k141_17_163 and k141_22_486 and k141_22_488) or (k141_17_129 and k141_17_163 and k141_22_486 and k141_22_489 and k141_22_490) | -
CHTBSptspp: Chitobiose transport via PEP:Pyr PTS (periplasm) | N,N'-diacetylchitobiose [periplasm] + Phosphoenolpyruvate [cytosol] → Diacetylchitobiose-6-phosphate [cytosol] + Pyruvate [cytosol] | several | - | k141_22_168 | -
CO2tpp: CO2 transporter via diffusion (periplasm) | CO2 [periplasm] ⇌ CO2 [cytosol] | several | - | none (spontaneous) | -
CREATtpp: Creatine transport via proton symport  reversible  periplasm | Creatine cytosol [periplasm] + H+ [periplasm] → Creatine cytosol [cytosol] + H+ [cytosol] | several | - | k141_22_85 | -
CRNabcpp: L-carnitine transport via ABC system (periplasm) | ATP [cytosol] + L-Carnitine [periplasm] + H2O [cytosol] → ADP [cytosol] + L-Carnitine [cytosol] + H+ [cytosol] + Phosphate [cytosol] | several | - | k141_6_49 | -
CUabcpp: Copper transport via ABC system (periplasm) | ATP [cytosol] + Copper [periplasm] + H2O [cytosol] → ADP [cytosol] + Copper [cytosol] + H+ [cytosol] + Phosphate [cytosol] | several | 3.6.3.4 | k141_22_690 or k141_9_12 | -
CYTDt2pp: Cytidine transport in via proton symport (periplasm) | Cytidine [periplasm] + H+ [periplasm] → Cytidine [cytosol] + H+ [cytosol] | several | - | - | -
Cotpp: Co transport via diffusion (periplasm to cytosol) | Carbon monoxide [periplasm] ⇌ Carbon monoxide [cytosol] | several | - | none (spontaneous) | -
DALAabcpp: D-alanine transport via ABC peptide transporter | D-Alanine [periplasm] + ATP [cytosol] + H2O [cytosol] → ADP [cytosol] + D-Alanine [cytosol] + H+ [cytosol] + Phosphate [cytosol] | several | - | k141_22_448 and k141_22_449 and k141_22_450 and k141_22_451 | -
DALAt2pp: D-alanine transport in via proton symport (periplasm) | D-Alanine [periplasm] + H+ [periplasm] → D-Alanine [cytosol] + H+ [cytosol] | several | - | k141_22_93 | -
DSERt2pp: D-serine transport in via proton symport (periplasm) | H+ [periplasm] + D-Serine [periplasm] → H+ [cytosol] + D-Serine [cytosol] | several | - | k141_22_93 | -
DXYLUDtpp: 1-deoxy-d-xyluose transport | 1-deoxy-D-xylulose [periplasm] + H+ [periplasm] → 1-deoxy-D-xylulose [cytosol] + H+ [cytosol] | several | - | - | -
ETHAt2pp: Ethanolamine transport in via proton symport | Ethanolamine [periplasm] + H+ [periplasm] → Ethanolamine [cytosol] + H+ [cytosol] | several | - | k141_22_496 | -
ETOHtrpp: Ethanol reversible transport via diffusion (periplasm) | Ethanol [periplasm] ⇌ Ethanol [cytosol] | several | - | none (spontaneous) | -
FALDtpp: Formaldehyde transport via diffusion (periplasm) | Formaldehyde [periplasm] ⇌ Formaldehyde [cytosol] | several | - | none (spontaneous) | -
FE2Gabcpp: Iron (II) transport via ABC system (GTP) (periplasm) | Fe2+ [periplasm] + GTP [cytosol] + H2O [cytosol] → Fe2+ [cytosol] + GDP [cytosol] + H+ [cytosol] + Phosphate [cytosol] | several | - | k141_22_621 | -
FE3Gabcpp: Iron (III) transport via ABC system (GTP) (periplasm) | Iron (Fe3+) [periplasm] + GTP [cytosol] + H2O [cytosol] → Iron (Fe3+) [cytosol] + GDP [cytosol] + H+ [cytosol] + Phosphate [cytosol] | several | - | k141_22_621 | -
FEENTER2tpp: Enterochelin transport2 via ABC system periplasm | ATP [cytosol] + Enterochelin [cytosol] + H2O [cytosol] → ADP [cytosol] + Enterochelin [periplasm] + H+ [cytosol] + Phosphate [cytosol] | several | - | k141_6_14 | -
FRUpts2pp: Fructose transport via PEP:Pyr PTS (f6p generating) (periplasm) | D-Fructose [periplasm] + Phosphoenolpyruvate [cytosol] → D-Fructose 6-phosphate [cytosol] + Pyruvate [cytosol] | several | - | k141_22_168 | -
FRUptspp: D-fructose transport via PEP:Pyr PTS (periplasm) | D-Fructose [periplasm] + Phosphoenolpyruvate [cytosol] → D-Fructose 1-phosphate [cytosol] + Pyruvate [cytosol] | several | - | k141_22_168 | -
G3PCabcpp: Sn-glycerol-3-phosphocholine transport via ABC system (periplasm) | ATP [cytosol] + Sn-Glycero-3-phosphocholine [periplasm] + H2O [cytosol] → ADP [cytosol] + Sn-Glycero-3-phosphocholine [cytosol] + H+ [cytosol] + Phosphate [cytosol] | several | - | (k141_20_3 and k141_20_30 and k141_9_38) or (k141_20_30 and k141_20_4 and k141_21_150) | -
G3PEabcpp: Sn-glycerol-3-phosphoethanolamine transport via ABC system (periplasm) | ATP [cytosol] + Sn-Glycero-3-phosphoethanolamine [periplasm] + H2O [cytosol] → ADP [cytosol] + Sn-Glycero-3-phosphoethanolamine [cytosol] + H+ [cytosol] + Phosphate [cytosol] | several | - | (k141_20_3 and k141_20_30 and k141_9_38) or (k141_20_30 and k141_20_4 and k141_21_150) | -
G3PGabcpp: Sn-glycerol-3-phosphoglycerol transport via ABC system (periplasm) | ATP [cytosol] + Glycerophosphoglycerol [periplasm] + H2O [cytosol] → ADP [cytosol] + Glycerophosphoglycerol [cytosol] + H+ [cytosol] + Phosphate [cytosol] | several | - | (k141_20_3 and k141_20_30 and k141_9_38) or (k141_20_30 and k141_20_4 and k141_21_150) | -
G3PIabcpp: Sn-glycerol-3-phosphoethanolamine transport via ABC system (periplasm) | ATP [cytosol] + Sn-Glycero-3-phospho-1-inositol [periplasm] + H2O [cytosol] → ADP [cytosol] + Sn-Glycero-3-phospho-1-inositol [cytosol] + H+ [cytosol] + Phosphate [cytosol] | several | - | (k141_20_3 and k141_20_30 and k141_9_38) or (k141_20_30 and k141_20_4 and k141_21_150) | -
GALabcpp: D-galactose transport via ABC system (periplasm) | ATP [cytosol] + D-Galactose [periplasm] + H2O [cytosol] → ADP [cytosol] + D-Galactose [cytosol] + H+ [cytosol] + Phosphate [cytosol] | several | 3.6.3.17 | k141_22_761 | -
GALt2pp: D-galactose transport in via proton symport (periplasm) | D-Galactose [periplasm] + H+ [periplasm] → D-Galactose [cytosol] + H+ [cytosol] | several | - | k141_6_16 | -
GLCNt2rpp: D-gluconate transport via proton symport, reversible (periplasm) | D-Gluconate [periplasm] + H+ [periplasm] → D-Gluconate [cytosol] + H+ [cytosol] | several | - | k141_22_196 | -
GLCabcpp: D-glucose transport via ABC system (periplasm) | ATP [cytosol] + D-Glucose [periplasm] + H2O [cytosol] → ADP [cytosol] + D-Glucose [cytosol] + H+ [cytosol] + Phosphate [cytosol] | several | 3.6.3.17 | k141_20_30 and k141_20_4 and k141_22_426 | -
GLCptspp: D-glucose transport via PEP:Pyr PTS (periplasm) | D-Glucose [periplasm] + Phosphoenolpyruvate [cytosol] → D-Glucose 6-phosphate [cytosol] + Pyruvate [cytosol] | several | - | k141_22_168 | -
GLCt2pp: D-glucose transport in via proton symport (periplasm) | D-Glucose [periplasm] + H+ [periplasm] → D-Glucose [cytosol] + H+ [cytosol] | several | - | k141_17_252 or k141_6_16 | -
GLNabcpp: L-glutamine transport via ABC system (periplasm) | ATP [cytosol] + L-Glutamine [periplasm] + H2O [cytosol] → ADP [cytosol] + L-Glutamine [cytosol] + H+ [cytosol] + Phosphate [cytosol] | several | 3.6.3.21 | (k141_22_479 and k141_22_582) or (k141_22_582 and k141_22_584) | -
GLUTARt2rpp: Glutarate reversible transport via symport  periplasm | Glutarate [periplasm] + H+ [periplasm] → Glutarate [cytosol] + H+ [cytosol] | several | - | - | -
GLUabcpp: L-glutamate transport via ABC system (periplasm) | ATP [cytosol] + L-Glutamate [periplasm] + H2O [cytosol] → ADP [cytosol] + L-Glutamate [cytosol] + H+ [cytosol] + Phosphate [cytosol] | several | 3.6.3.21 | (k141_22_506 and k141_22_584) or (k141_22_584 and k141_22_586) or (k141_22_507 and k141_22_584 and k141_22_586) | -
GLYALDtpp: Glyceraldehyde facilitated diffusion (periplasm) | D-Glyceraldehyde [periplasm] ⇌ D-Glyceraldehyde [cytosol] | several | - | k141_21_28 | -
GLYC3Pabcpp: Sn-Glycerol 3-phosphate transport via ABC system (periplasm) | ATP [cytosol] + Glycerol 3-phosphate [periplasm] + H2O [cytosol] → ADP [cytosol] + Glycerol 3-phosphate [cytosol] + H+ [cytosol] + Phosphate [cytosol] | several | 3.6.3.20 | (k141_20_3 and k141_20_30 and k141_9_38) or (k141_20_30 and k141_20_4 and k141_21_150) | -
GLYCtpp: Glycerol transport via channel (periplasm) | Glycerol [cytosol] ⇌ Glycerol [periplasm] | several | - | k141_21_28 (can also be spontaneous) | -
GUAt2pp: Guanine transport in via proton symport (periplasm) | Guanine [periplasm] + H+ [periplasm] → Guanine [cytosol] + H+ [cytosol] | several | - | k141_22_285 or k141_22_711 | -
GUAtpp: Guanine transport via diffusion (periplasm) | Guanine [periplasm] ⇌ Guanine [cytosol] | several | - | k141_22_285 | -
H2Otpp: H2O transport via diffusion (periplasm) | H2O [periplasm] ⇌ H2O [cytosol] | several | - | k141_22_836 (can also be spontaneous) | -
HG2tppi: Mercury  Hg2  transport via diffusion  periplasm to cytoplasm | Mercury charged 2 [periplasm] → Mercury charged 2 [cytosol] | several | - | - | -
HISabcpp: L-histidine transport via ABC system (periplasm) | ATP [cytosol] + H2O [cytosol] + L-Histidine [periplasm] → ADP [cytosol] + H+ [cytosol] + L-Histidine [cytosol] + Phosphate [cytosol] | several | 3.6.3.21 | (k141_22_477 and k141_22_479) or (k141_22_477 and k141_22_716) or (k141_22_587 and k141_22_716) or (k141_22_477 and k141_22_479 and k141_22_587) or (k141_22_477 and k141_22_587 and k141_22_716) or (k141_22_507 and k141_22_584 and k141_22_586) or (k141_22_447 and k141_22_448 and k141_22_449 and k141_22_450 and k141_22_451) | -
HISt2rpp: L-histidine reversible transport via proton symport (periplasm) | H+ [periplasm] + L-Histidine [periplasm] → H+ [cytosol] + L-Histidine [cytosol] | several | - | k141_22_89 | -
HXANt2pp: Hypoxanthine transport in via proton symport (periplasm) | H+ [periplasm] + Hypoxanthine [periplasm] → H+ [cytosol] + Hypoxanthine [cytosol] | several | - | k141_22_285 | -
HYXNtpp: Hypoxanthine transport (periplasm) | Hypoxanthine [periplasm] ⇌ Hypoxanthine [cytosol] | several | - | k141_22_285 | -
IDONt2rpp: L-idonate transport via proton symport, reversible (periplasm) | H+ [periplasm] + L-Idonate [periplasm] → H+ [cytosol] + L-Idonate [cytosol] | several | 3.6.3 | k141_22_196 | -
ILEabcpp: L-isoleucine transport via ABC system (periplasm) | ATP [cytosol] + H2O [cytosol] + L-Isoleucine [periplasm] → ADP [cytosol] + H+ [cytosol] + L-Isoleucine [cytosol] + Phosphate [cytosol] | several | - | (k141_22_507 and k141_22_584 and k141_22_586) or (k141_22_448 and k141_22_449 and k141_22_450 and k141_22_451) | -
LEUabcpp: L-leucine transport via ABC system (periplasm) | ATP [cytosol] + H2O [cytosol] + L-Leucine [periplasm] → ADP [cytosol] + H+ [cytosol] + L-Leucine [cytosol] + Phosphate [cytosol] | several | - | (k141_22_507 and k141_22_584 and k141_22_586) or (k141_22_448 and k141_22_449 and k141_22_450 and k141_22_451) or (k141_22_447 and k141_22_448 and k141_22_449 and k141_22_450 and k141_22_451) | -
LYSabcpp: L-lysine transport via ABC system (periplasm) | ATP [cytosol] + H2O [cytosol] + L-Lysine [periplasm] → ADP [cytosol] + H+ [cytosol] + L-Lysine [cytosol] + Phosphate [cytosol] | several | 3.6.3.21 | k141_22_479 or (k141_22_479 and k141_22_582) or (k141_22_479 and k141_22_587) or (k141_22_506 and k141_22_584) or (k141_22_585 and k141_22_716) or (k141_22_587 and k141_22_716) or (k141_22_478 and k141_22_479 and k141_22_585) or (k141_22_506 and k141_22_508 and k141_22_509 and k141_22_587) | -
LYSt2pp: L-lysine transport in via proton symport (periplasm) | H+ [periplasm] + L-Lysine [periplasm] → H+ [cytosol] + L-Lysine [cytosol] | several | - | k141_21_134 | -
MALTHXabcpp: Maltohexaose transport via ABC system (periplasm) | ATP [cytosol] + H2O [cytosol] + Maltohexaose [periplasm] → ADP [cytosol] + H+ [cytosol] + Maltohexaose [cytosol] + Phosphate [cytosol] | several | - | (k141_20_3 and k141_20_30 and k141_20_36) or (k141_20_3 and k141_20_30 and k141_6_40) | -
MALTabcpp: Maltose transport via ABC system (periplasm) | ATP [cytosol] + H2O [cytosol] + Maltose [periplasm] → ADP [cytosol] + H+ [cytosol] + Maltose [cytosol] + Phosphate [cytosol] | several | 3.6.3.19 | (k141_20_3 and k141_20_30 and k141_20_36) or (k141_20_3 and k141_20_30 and k141_6_40) | -
MALTptspp: Maltose transport via PEP:Pyr PTS (periplasm) | Maltose [periplasm] + Phosphoenolpyruvate [cytosol] → Maltose 6'-phosphate [cytosol] + Pyruvate [cytosol] | several | - | k141_22_168 | -
MANptspp: D-mannose transport via PEP:Pyr PTS (periplasm) | D-Mannose [periplasm] + Phosphoenolpyruvate [cytosol] → D-Mannose 6-phosphate [cytosol] + Pyruvate [cytosol] | several | - | k141_22_168 | -
MEOHtrpp: Methanol reversible transport via diffusion (periplasm) | Methanol [periplasm] ⇌ Methanol [cytosol] | several | - | none (spontaneous) | -
METDabcpp: D-methionine transport via ABC system (periplasm) | ATP [cytosol] + H2O [cytosol] + D-Methionine [periplasm] → ADP [cytosol] + H+ [cytosol] + D-Methionine [cytosol] + Phosphate [cytosol] | several | - | (k141_8_19 and k141_8_20) or (k141_8_18 and k141_8_19 and k141_8_20) | -
METabcpp: L-methionine transport via ABC system (periplasm) | ATP [cytosol] + H2O [cytosol] + L-Methionine [periplasm] → ADP [cytosol] + H+ [cytosol] + L-Methionine [cytosol] + Phosphate [cytosol] | several | - | (k141_8_19 and k141_8_20) or (k141_22_507 and k141_22_584 and k141_22_586) or (k141_8_18 and k141_8_19 and k141_8_20) | -
MGt2pp: Magnesium transport in via proton symport (periplasm) | H+ [periplasm] + Magnesium [periplasm] → H+ [cytosol] + Magnesium [cytosol] | several | - | k141_13_93 | -
MMETt2pp: S-methylmethionine permease (periplasm) | H+ [periplasm] + S-Methyl-L-methionine [periplasm] → H+ [cytosol] + S-Methyl-L-methionine [cytosol] | several | - | k141_21_134 | -
NO3abcpp: Nitrate transport via ABC system (periplasm) | ATP [cytosol] + H2O [cytosol] + Nitrate [periplasm] → ADP [cytosol] + H+ [cytosol] + Nitrate [cytosol] + Phosphate [cytosol] | several | 3.6.3.26 | k141_22_212 or k141_22_643 | -
ORNabcpp: Ornithine transport via ABC system (periplasm) | ATP [cytosol] + H2O [cytosol] + Ornithine [periplasm] → ADP [cytosol] + H+ [cytosol] + Ornithine [cytosol] + Phosphate [cytosol] | several | 3.6.3.21 | k141_22_479 or (k141_22_479 and k141_22_587) or (k141_22_585 and k141_22_716) or (k141_22_587 and k141_22_716) or (k141_22_478 and k141_22_479 and k141_22_585) or (k141_22_506 and k141_22_508 and k141_22_509 and k141_22_587) | -
PA120abcpp: Phosphatidate transport via ABC system (n-C12:0, periplasm) | ATP [cytosol] + H2O [cytosol] + 1,2-didodecanoyl-sn-glycerol 3-phosphate [cytosol] → ADP [cytosol] + H+ [cytosol] + 1,2-didodecanoyl-sn-glycerol 3-phosphate [periplasm] + Phosphate [cytosol] | several | - | k141_6_13 | -
PA140abcpp: Phosphatidate transport via ABC system (n-C14:0, periplasm) | ATP [cytosol] + H2O [cytosol] + 1,2-ditetradecanoyl-sn-glycerol 3-phosphate [cytosol] → ADP [cytosol] + H+ [cytosol] + 1,2-ditetradecanoyl-sn-glycerol 3-phosphate [periplasm] + Phosphate [cytosol] | several | - | k141_6_13 | -